One subsystem of Gut microbiome atlas model msp_2005, a genome-scale metabolic model of Lachnospiraceae bacterium UBA4631 (metagenomic species pangenome msp_2005): 17 reactions.
The model file names no subsystems; reactions are grouped by the subsystem or pathway that their identifiers have in BiGG, VMH, KEGG or MetaCyc, so a group may be only a fragment of its pathway.

1. pyruvate:thiamin diphosphate acetaldehydetransferase, EC 1.2.4.1, 2.2.1.6, 4.1.1.1
   Pyruvate + TPP + H+ => CO2 + 2-Hydroxyethyl-ThPP  (cytosol)

2. Acetate:CoA ligase (AMP-forming), EC 6.2.1.1
   ATP + CoA + Acetate + H+ => PPi + AMP + Acetyl-CoA  (cytosol)

3. ATP:oxaloacetate carboxy-lyase (transphosphorylating), EC 4.1.1.49
   ATP + Oxaloacetate + H+ => ADP + CO2 + Phosphoenolpyruvate  (cytosol)

4. 2-Phospho-D-glycerate hydro-lyase, EC 4.2.1.11
   2-Phospho-D-glycerate <=> H2O + Phosphoenolpyruvate  (cytosol)

5. alpha-D-Glucose 1-phosphate 1,6-phosphomutase, EC 5.4.2.2, 5.4.2.5
   Glucose-1-phosphate <=> D-glucose-6-phosphate  (cytosol)

6. alpha-D-Glucose 6-phosphate ketol-isomerase, EC 5.1.3.15, 5.3.1.9
   D-glucose-6-phosphate <=> beta-D-Glucose 6-phosphate  (cytosol)

7. beta-D-Glucose 6-phosphate ketol-isomerase, EC 5.3.1.9
   beta-D-Glucose 6-phosphate <=> D-fructose-6-phosphate  (cytosol)

8. D-Glyceraldehyde-3-phosphate ketol-isomerase, EC 5.3.1.1
   Glyceraldehyde3-phosphate <=> Glycerone-phosphate  (cytosol)

9. D-Glyceraldehyde-3-phosphate:NAD+ oxidoreductase(phosphorylating), EC 1.2.1.12, 1.2.1.13, 1.2.1.59
   NAD + Phosphate + Glyceraldehyde3-phosphate <=> NADH + 1,3-Bisphospho-D-glycerate  (cytosol)

10. ATP:3-phospho-D-glycerate 1-phosphotransferase, EC 2.7.2.3
   ADP + 1,3-Bisphospho-D-glycerate => ATP + H+ + 3-Phosphoglycerate  (cytosol)

11. 2-Phospho-D-glycerate 2,3-phosphomutase, EC 5.4.2.1, 5.4.2.4
   2-Phospho-D-glycerate <=> 3-Phosphoglycerate  (cytosol)

12. alpha-D-Glucose 1-epimerase, EC 5.1.3.3
   D-Glucose <=> beta-D-Glucose  (cytosol)

13. ATP:D-glucose 6-phosphotransferase, EC 2.7.1.1, 2.7.1.2
   ATP + beta-D-Glucose => ADP + beta-D-Glucose 6-phosphate  (cytosol)

14. Protein-N(pai)-phosphohistidine:sugar N(pai)-phosphotransferase, EC 2.7.1.69
   D-Glucose + H+ + Protein N-pros-phosphohistidine => D-glucose-6-phosphate + Protein histidine  (cytosol)

15. Protein-N(pai)-phosphohistidine:sugar N(pai)-phosphotransferase, EC 2.7.1.69
   H+ + Salicin + Protein N-pros-phosphohistidine => Salicin-6P + Protein histidine  (cytosol)

16. Protein-N(pai)-phosphohistidine:sugar N(pai)-phosphotransferase, EC 2.7.1.69
   H+ + Ursin + Protein N-pros-phosphohistidine => Arbutin-6P + Protein histidine  (cytosol)

17. pyruvate:ferredoxin 2-oxidoreductase (CoA-acetylating), EC 1.2.7.1
   CoA + Pyruvate + 2 Oxidizedferredoxin => CO2 + Acetyl-CoA + 2 H+ + 2 Reducedferredoxin  (cytosol)

Subsystem: Glycolysis / Gluconeogenesis